OcolligataOC4 (maureencarey/paradigm): genome-scale metabolic model of an organism or community that the file does not name
File gf_OcolligataOC4.xml in the GitHub repository maureencarey/paradigm.

The model has 754 reactions, 817 metabolites and 151 genes. Metabolites by compartment: cytosol 670, extracellular space 135, periplasm 8, compartment g 1, mitochondrion 1, chloroplast 1, extracellular 1.
The model file names no subsystems; reactions are grouped by the subsystem or pathway that their identifiers have in BiGG, VMH, KEGG or MetaCyc, so a group may be only a fragment of its pathway.

Subsystems (reactions, genes):
- Exchange and demand reactions: 134, 0
- Transport: 102, 17
- Glycerolipid metabolism: 58, 5
- Transport, extracellular: 50, 6
- Reactions with no subsystem: 44, 17
- Nucleotide Salvage Pathway: 33, 14
- Cell Envelope Biosynthesis: 28, 8
- Cofactor and Prosthetic Group Biosynthesis: 28, 19
- Glycerophospholipid metabolism: 26, 7
- Alternate Carbon Metabolism: 20, 11
- tRNA charging: 20, 22
- Glycolysis / Gluconeogenesis: 12, 11
- Pentose phosphate pathway: 10, 7
- Phospholipid Biosynthesis: 10, 11
- Tyrosine, Tryptophan, and Phenylalanine Metabolism: 10, 0
- Lipids: 9, 1
- Fatty acid activation: 8, 1
- Transport, Inner Membrane: 7, 1
- Oxidative Phosphorylation: 6, 8
- Purine and Pyrimidine Biosynthesis: 6, 5
- Energy Metabolism: 6, 2
- Fatty Acid Metabolism: 5, 1
- Folate Metabolism: 5, 0
- Glutamate metabolism: 4, 2
- Cysteine Metabolism: 4, 6
- Nucleotides: 4, 4
- Methylglyoxal Metabolism: 3, 2
- Lipid & Cell Wall Metabolism: 3, 2
- Pyruvate metabolism: 3, 2
- Alanine and Aspartate Metabolism: 3, 1
- Glutathione metabolism: 3, 1
- Fructose and mannose metabolism: 3, 2
- Valine, leucine and isoleucine degradation: 3, 2
- Folate biosynthesis: 3, 1
- Histidine metabolism: 3, 0
- Lipopolysaccharide Biosynthesis / Recycling: 2, 1
- Biomass and maintenance functions: 2, 4
- Arabinose Metabolism: 2, 1
- Nucleotide Metabolism: 2, 2
- Fatty Acid Degradation: 2, 1
- Glycine and Serine Metabolism: 2, 1
- Methionine Metabolism: 2, 1
- One carbon pool by folate: 2, 1
- Arginine and proline metabolism: 2, 1
- Anaplerotic Reactions: 2, 1
- Central Metabolism: 2, 1
- N-Glycan biosynthesis: 2, 1
- Amino acids and related molecules: 2, 0
- Citric Acid Cycle: 2, 0
- Membrane bioenergetics: 2, 0
- Vitamin B6 metabolism: 2, 0
- Aminosugars metabolism: 1, 1
- Teichoic acid biosynthesis: 1, 2
- iron metabolism: 1, 2
- Gluconeogenesis: 1, 1
- ATP-driven transport: 1, 1
- Cofactor recycling: 1, 1
- Drug metabolism - other enzymes: 1, 1
- ROS Detoxification: 1, 1
- Cofactor and Prosthetic Group Metabolism: 1, 2
- Pentose and glucuronate interconversions: 1, 1
- Riboflavin metabolism: 1, 1
- Fatty acid biosynthesis: 1, 1
- Cholesterol metabolism: 1, 1
- Xylose Metabolism: 1, 1
- Transport, chloroplast: 1, 1
- Transport, mitochondria: 1, 1
- Amino sugar and nucleotide sugar metabolism: 1, 1
- Complex Alcohol Metabolism: 1, 1
- Purine metabolism: 1, 1
- Sphingolipid metabolism: 1, 2
- Transport, Golgi Apparatus: 1, 1
- Quinone Biosynthesis: 1, 2
- Glycine, serine and threonine metabolism: 1, 1
- Nitrite metabolism: 1, 1
- Sulfur metabolism: 1, 1
- Valine, leucine, and isoleucine metabolism: 1, 1
- Lipid Metabolism: 1, 1
- Translation: 1, 1
- Biosynthesis of unsaturated fatty acids: 1, 1
- Alternate Carbon, Butanediol Metabolism: 1, 3
- SUC transport: 1, 0
- Glycolysis/Gluconeogensis/Butanoate metabolism: 1, 0
- Selenoamino acid metabolism: 1, 0
- Pyruvate metabolism;Glyoxylate metabolism: 1, 0
- Starch and sucrose metabolism: 1, 0
- Fatty acid synthesis: 1, 0
- Intracellular demand: 1, 0
- Carbohydrates and related molecules: 1, 0
- TCA cycle: 1, 0
- Calvin cycle/Pentose phosphate pathway: 1, 0
- Glycogen and sucrose metabolism: 1, 0
- Butanoate metabolism: 1, 0
- Photorespiration/Glyoxylate Degredation: 1, 0
- Pyruvate Met: 1, 0
- Pyridoxine Metabolism: 1, 0
- Phosphate and sulfur: 1, 0

Biomass reaction generic_biomass: 0.1364 L-Alanine + 0.1349 L-Arginine + 0.6245 L-Asparagine + 0.2994 L-Aspartate + 60.01 ATP + 0.0674 L-Cysteine + 0.1353 L-Glutamine + 0.3505 L-Glutamate + 0.1827 Glycine + 0.1063 L-Histidine + 0.3566 L-Isoleucine + 0.3405 L-Leucine + 0.5124 L-Lysine + 0.1019 L-Methionine + 0.1823 L-Phenylalanine + 0.1085 L-Proline + 0.3055 L-Serine + 0.2045 L-Threonine + 0.02095 L-Tryptophan + 0.1379 L-Tyrosine + 0.203 L-Valine => 59.81 ADP + biomass + 59.81 H+ + 59.806 Phosphate

Biomass reaction protein aggregate reaction for biomass: 0.1364 L-Alanyl-tRNA(Ala) + 0.1349 L-Arginyl-tRNA(Arg) + 0.6245 L-Asparaginyl-tRNA(Asn) + 0.2994 L-Aspartyl-tRNA(Asp) + 0.0674 L-Cysteinyl-tRNA(Cys) + 0.1 N Formylmethionyl tRNA + 0.1353 L-Glutaminyl-tRNA(Gln) + 0.3505 L-Glutamyl-tRNA(Glu) + 0.1827 Glycyl-tRNA(Gly) + 0.1063 L-Histidyl-tRNA(His) + 0.3566 L-Isoleucyl-tRNA(Ile) + 0.3405 L-Leucyl-tRNA(Leu) + 0.5124 L-Lysine-tRNA (Lys) + 0.1019 L-Methionyl-tRNA (Met) + 0.1823 L-Phenylalanyl-tRNA(Phe) + 0.1085 L-Prolyl-tRNA(Pro) + 0.3055 L-Seryl-tRNA(Ser) + 0.2045 L-Threonyl-tRNA(Thr) + 0.02095 L-Tryptophanyl-tRNA(Trp) + 0.1379 L-Tyrosyl-tRNA(Tyr) + 0.203 L-Valyl-tRNA(Val) => protein